One subsystem of filtered-Reactions.tbl (DriesClose/Validation-PaRMMoSaHN), a genome-scale metabolic model of an organism or community that the file does not name: 17 reactions and 5 genes.

1. Ethanol:NAD+ oxidoreductase, EC 1.1.1.1
   NAD + Ethanol ⇌ H+ + NADH + Acetaldehyde  (cytosol)
   Genes: EABAIN_11850
   KEGG R00754; MetaNetX MNXR95725

2. Glycerol:NAD+ oxidoreductase, EC 1.1.1.1
   NAD + Glycerol ⇌ H+ + NADH + D-Glyceraldehyde  (cytosol)
   Genes: EABAIN_01540 or EABAIN_01890 or EABAIN_06590 or EABAIN_10490 or EABAIN_11850
   KEGG R01036; MetaNetX MNXR95709

3. Retinol:NAD+ oxidoreductase, EC 1.1.1.1
   NAD + Retinol ⇌ H+ + NADH + Retinal  (cytosol)
   Genes: EABAIN_11850
   KEGG R02124; MetaNetX MNXR103439

4. Propane-1,3-diol:NAD+ 1-oxidoreductase, EC 1.1.1.1
   H+ + NADH + Propanal ⇌ NAD + Optal  (cytosol)
   Genes: EABAIN_11850
   KEGG R02377; MetaNetX MNXR95727

5. Phenylethylalcohol:NAD+ oxidoreductase, EC 1.1.1.1
   NAD + 2-phenylethanol ⇌ H+ + NADH + alpha-Tolualdehyde  (cytosol)
   Genes: EABAIN_11850
   KEGG R02611; MetaNetX MNXR95722

6. 4-Hydroxyphenylethanol:NAD+ oxidoreductase, EC 1.1.1.1
   NAD + Tyrosol ⇌ H+ + NADH + 4-Hydroxyphenylacetaldehyde  (cytosol)
   Genes: EABAIN_11850
   KEGG R04304; MetaNetX MNXR108795

7. rxn03282, EC 1.1.1.1
   NAD + 5beta-Cholestane-3alpha,7alpha,26-triol ⇌ H+ + NADH + 3alpha,7alpha-Dihydroxy-5beta-cholestan-26-al  (cytosol)
   Genes: EABAIN_11850
   KEGG R04805; MetaNetX MNXR109129

8. 3,4-Dihydroxyphenylethyleneglycol:NAD+ oxidoreductase, EC 1.1.1.1
   NAD + 3,4-Dihydroxyphenylethyleneglycol ⇌ H+ + NADH + 3,4-Dihydroxymandelaldehyde  (cytosol)
   Genes: EABAIN_11850
   KEGG R04880; MetaNetX MNXR94833

9. 3-Methylbutanol:NAD(P) oxidoreductase, EC 1.1.1.1
   NAD + Isoamyl alcohol ⇌ H+ + NADH + 3-Methylbutanal  (cytosol)
   Genes: EABAIN_11850
   MetaNetX MNXR95720

10. 1-hydroxymethylnaphthalene:NAD+ oxidoreductase, EC 1.1.1.1
   NAD + 1-Naphthalenemethanol ⇌ H+ + NADH + 1-Naphthaldehyde  (cytosol)
   Genes: EABAIN_11850
   KEGG R06917; MetaNetX MNXR110642

11. (2-naphthyl)methanol:NAD+ oxidoreductase, EC 1.1.1.1
   NAD + (2-Naphthyl)methanol ⇌ H+ + NADH + 2-Naphthaldehyde  (cytosol)
   Genes: EABAIN_11850
   KEGG R06927; MetaNetX MNXR110652

12. Trichloroethanol:NAD+ oxidoreductase, EC 1.1.1.1
   H+ + NADH + Chloral hydrate → H2O + NAD + Trichloroethanol  (cytosol)
   Genes: EABAIN_11850
   KEGG R07105; MetaNetX MNXR110813

13. alcophosphamide:NAD+ oxidoreductase, EC 1.1.1.1
   H+ + NADH + Aldophosphamide ⇌ NAD + Alcophosphamide  (cytosol)
   Genes: EABAIN_11850
   KEGG R08281; MetaNetX MNXR111836

14. 2-phenyl-1,3-propanediol monocarbamate:NAD+ oxidoreductase, EC 1.1.1.1
   NAD + 2-Phenyl-1,3-propanediol monocarbamate ⇌ H+ + NADH + 3-Carbamoyl-2-phenylpropionaldehyde  (cytosol)
   Genes: EABAIN_11850
   KEGG R08306; MetaNetX MNXR111858

15. 4-hydroxy-5-phenyltetrahydro-1,3-oxazin-2-one:NAD+ oxidoreductase, EC 1.1.1.1
   NAD + 4-Hydroxy-5-phenyltetrahydro-1,3-oxazin-2-one ⇌ H+ + NADH + 5-Phenyl-1,3-oxazinane-2,4-dione  (cytosol)
   Genes: EABAIN_11850
   KEGG R08310; MetaNetX MNXR111862

16. trans-3-Chloro-2-propene-1-ol:NAD+ oxidoreductase, EC 1.1.1.1
   NAD + trans-3-Chloro-2-propene-1-ol ⇌ H+ + NADH + 3-Chloroallyl aldehyde  (cytosol)
   Genes: EABAIN_11850
   KEGG R05233; MetaNetX MNXR109409

17. cis-3-Chloro-2-propene-1-ol:NAD+ oxidoreductase, EC 1.1.1.1
   NAD + cis-3-Chloro-2-propene-1-ol ⇌ H+ + NADH + cis-3-Chloroallyl aldehyde  (cytosol)
   Genes: EABAIN_11850
   KEGG R05234; MetaNetX MNXR109410

Genes: EABAIN_11850, EABAIN_01540, EABAIN_01890, EABAIN_06590, EABAIN_10490

Subsystem: pyruvate fermentation to ethanol III